One subsystem of AGORA2 Escherichia coli 0 1304, a genome-scale metabolic model of Escherichia coli 0 1304, version 2.01: 4 reactions and 6 genes.

reaction | equation | compartment | EC | gene rule | PMID
Adenine Phosphoribosyltransferase | Adenine + 5-Phospho-alpha-D-ribose 1-diphosphate => AMP + Diphosphate | cytosol | 2.4.2.7, 2.4.2.8 | BD88_RS22395 or WP_001301904.1 | -
Guanine Phosphoribosyltransferase | Guanine + 5-Phospho-alpha-D-ribose 1-diphosphate => GMP + Diphosphate | cytosol | 2.4.2.22, 2.4.2.7, 2.4.2.8 | BD88_RS24265 or BD88_RS23595 | -
Hypoxanthine Phosphoribosyltransferase (Hypoxanthine) | Hypoxanthine + 5-Phospho-alpha-D-ribose 1-diphosphate => IMP + Diphosphate | cytosol | 2.4.2.8 | BD88_RS24265 | -
uracil phosphoribosyltransferase | 5-Phospho-alpha-D-ribose 1-diphosphate + uracil => Diphosphate + UMP | cytosol | 2.4.2.9 | unknown gene and (WP_001295473.1 or BD88_RS09430) | -

Subsystem: Nucleotide salvage pathway